One subsystem of SRR9205791.asm1 (Gibbons-Lab/2021_microbiome_course_data), a genome-scale metabolic model of an organism or community that the file does not name: 6 reactions and 6 genes.
The model file names no subsystems; reactions are grouped by the subsystem or pathway that their identifiers have in BiGG, VMH, KEGG or MetaCyc, so a group may be only a fragment of its pathway.

1. Acyl-CoA dehydrogenase (butanoyl-CoA), EC 1.3.1.44, 1.3.1.9, 1.3.99.2
   Crotonoyl-CoA + H+ + NADH → Butanoyl-CoA + NAD+  (cytosol)
   Genes: k141_45_56

2. Acyl-CoA dehydrogenase (hexanoyl-CoA), EC 1.3.1.44
   H+ + Trans-Hex-2-enoyl-CoA + NADH ⇌ Hexanoyl-CoA (n-C6:0CoA) + NAD+  (cytosol)
   Genes: k141_45_56

3. Acyl-CoA dehydrogenase (octanoyl-CoA), EC 1.3.99.3
   NAD+ + Octanoyl-CoA (n-C8:0CoA) ⇌ H+ + NADH + Trans-Oct-2-enoyl-CoA  (cytosol)
   Genes: k141_45_56

4. Fatty acid  CoA ligase  tetradecanoate
   ATP + CoA + Tetradecanoate (n-C14:0) → AMP + Diphosphate + Tetradecanoyl-CoA (n-C14:0CoA)  (cytosol)
   Genes: k141_10_133 or k141_3_23 or k141_3_53 or k141_59_148

5. Acyl-CoA dehydrogenase (tetradecanoyl-CoA), EC 1.3.99.3
   NAD+ + Tetradecanoyl-CoA (n-C14:0CoA) ⇌ H+ + NADH + Trans-Tetradec-2-enoyl-CoA  (cytosol)
   Genes: k141_45_56

6. HBCH
   (S)-3-Hydroxybutanoyl-CoA + 4 H+ → Crotonyl-CoA + H2O  (cytosol)
   Genes: k141_84_22

Genes: k141_45_56, k141_10_133, k141_3_23, k141_3_53, k141_59_148, k141_84_22

Subsystem: Fatty Acid Degradation